JX_bin_27_pep (JianfengLiu1/Biohydrogen_GEMs_iMeta): Cofactor and Prosthetic Group Metabolism
Organism: an organism or community that the file does not name
9 reactions and 4 genes.
The model file names no subsystems; reactions are grouped by the subsystem or pathway that their identifiers have in BiGG, VMH, KEGG or MetaCyc, so a group may be only a fragment of its pathway.

1. Pantothenate kinase (PNTK_1)
   ATP + (R)-Pantothenate -> D-4'-Phosphopantothenate + ADP + H+  (cytosol)

2. Staphyloferrin A Mediated Iron Acquisition (SMIA1)
   Fe2+ + Staphyloferrin A <-> Iron bound extracellular staphyloferrin A  (extracellular space)
   Genes: JX_bin_27_GM001132

3. Staphyloferrin B Mediated Iron Acquisition (SMIB1)
   Fe2+ + Staphyloferrin B <-> Iron bound extracellular staphyloferrin B  (extracellular space)
   Genes: JX_bin_27_GM001132

4. Hydrogen peroxide reductase (thioredoxin) (THIORDXi), EC 1.11.1.15, 1.11.1.16
   Hydrogen peroxide + Reduced thioredoxin -> 2 H2O + Oxidized thioredoxin  (cytosol)
   Genes: JX_bin_27_GM000680

5. Thiazole phosphate synthesis (THZPSN_1)
   ATP + L-Cysteine + 1-deoxy-D-xylulose 5-phosphate + L-Tyrosine -> 4-Hydroxy-benzyl alcohol + 4-Methyl-5-(2-phosphoethyl)-thiazole + L-Alanine + AMP + CO2 + H2O + Diphosphate  (cytosol)

6. O-succinylbenzoate-CoA ligase (SUCBZL_1)
   ATP + CoA + H+ + O-Succinylbenzoate -> AMP + Diphosphate + O-Succinylbenzoyl-CoA  (cytosol)

7. Glycine-cleavage complex (GCCa_1)
   GcvH N6-(lipoyl)lysine + Glycine + H+ -> CO2 + S-Aminomethyldihydrolipoylprotein (gcvH)  (cytosol)
   Genes: JX_bin_27_GM000225 and JX_bin_27_GM000535

8. Glycine cleavage complex (GCCb_1)
   S-Aminomethyldihydrolipoylprotein (gcvH) + 5,6,7,8-Tetrahydrofolate -> Dihydrolipolprotein (gcvH) + 5,10-Methylenetetrahydrofolate + Ammonium  (cytosol)
   Genes: JX_bin_27_GM000535

9. Glycine-cleavage complex (GCCc_1)
   Dihydrolipolprotein (gcvH) + NAD+ <-> GcvH N6-(lipoyl)lysine + H+ + NADH  (cytosol)
   Genes: JX_bin_27_GM000535